Pathway: Biosynthesis of secondary metabolites - Streptococcus pyogenes MGAS5005 (serotype M1)
KEGG pathway spz01110
Organism: Streptococcus pyogenes MGAS5005 (serotype M1) (Prokaryotes > Bacteria > Bacilli > Streptococcus)
Derived from the reference map by orthology, which does not show that the pathway is active here.
Class: Pathway map

Shikimate pathway, phosphoenolpyruvate + erythrose-4P => chorismate (module M00022, complete in this genome):
1) Phosphoenolpyruvate + D-Erythrose 4-phosphate <=> 2-Dehydro-3-deoxy-D-arabino-heptonate 7-phosphate. Phosphoenolpyruvate + D-Erythrose 4-phosphate + H2O <=> 2-Dehydro-3-deoxy-D-arabino-heptonate 7-phosphate + Orthophosphate (R01826, EC 2.5.1.54). Catalysed by 3-deoxy-7-phosphoheptulonate synthase: M5005_Spy1297.
2) 2-Dehydro-3-deoxy-D-arabino-heptonate 7-phosphate <=> 3-Dehydroquinate. 2-Dehydro-3-deoxy-D-arabino-heptonate 7-phosphate <=> 3-Dehydroquinate + Orthophosphate (R03083, EC 4.2.3.4). Catalysed by 3-dehydroquinate synthase: aroB (M5005_Spy1298).
3) 3-Dehydroquinate <=> 3-Dehydroshikimate. 3-Dehydroquinate <=> 3-Dehydroshikimate + H2O (R03084, EC 4.2.1.10). Catalysed by 3-dehydroquinate dehydratase I: aroD (M5005_Spy0624).
4) 3-Dehydroshikimate <=> Shikimate. Shikimate + NADP+ <=> 3-Dehydroshikimate + NADPH + H+ (R02413, EC 1.1.1.25). Catalysed by shikimate dehydrogenase: aroE.2 (M5005_Spy0441).
5) Shikimate <=> Shikimate 3-phosphate. ATP + Shikimate <=> ADP + Shikimate 3-phosphate (R02412, EC 2.7.1.71). Catalysed by shikimate kinase: aroK (M5005_Spy1100).
6) Shikimate 3-phosphate <=> 5-O-(1-Carboxyvinyl)-3-phosphoshikimate. Phosphoenolpyruvate + Shikimate 3-phosphate <=> Orthophosphate + 5-O-(1-Carboxyvinyl)-3-phosphoshikimate (R03460, EC 2.5.1.19). Catalysed by 3-phosphoshikimate 1-carboxyvinyltransferase: M5005_Spy1101.
7) 5-O-(1-Carboxyvinyl)-3-phosphoshikimate <=> Chorismate. 5-O-(1-Carboxyvinyl)-3-phosphoshikimate <=> Chorismate + Orthophosphate (R01714, EC 4.2.3.5). Catalysed by chorismate synthase: aroF (M5005_Spy0625).

dTDP-L-Rha biosynthesis, Glc-1P => dTDP-L-Rha (module M00793, complete in this genome):
1) D-Glucose 1-phosphate <=> dTDP-glucose. dTTP + D-Glucose 1-phosphate <=> Diphosphate + dTDP-glucose (R02328, EC 2.7.7.24). Catalysed by glucose-1-phosphate thymidylyltransferase: cpsFO (M5005_Spy0734).
2) dTDP-glucose <=> dTDP-4-oxo-6-deoxy-D-glucose. dTDP-glucose <=> dTDP-4-oxo-6-deoxy-D-glucose + H2O (R06513, EC 4.2.1.46). Catalysed by dTDP-glucose 4,6-dehydratase: cpsFQ (M5005_Spy0736).
3) dTDP-4-oxo-6-deoxy-D-glucose <=> dTDP-4-dehydro-beta-L-rhamnose (R06514, EC 5.1.3.13). Catalysed by dTDP-4-dehydrorhamnose 3,5-epimerase: cpsFP (M5005_Spy0735).
4) dTDP-4-dehydro-beta-L-rhamnose <=> dTDP-L-rhamnose. dTDP-L-rhamnose + NADP+ <=> dTDP-4-dehydro-beta-L-rhamnose + NADPH + H+ (R02777, EC 1.1.1.133). Catalysed by dTDP-4-dehydrorhamnose reductase: rmlD (M5005_Spy0602).

C10-C20 isoprenoid biosynthesis, bacteria (module M00364, complete in this genome):
1) Dimethylallyl diphosphate + Isopentenyl diphosphate <=> Geranyl diphosphate. Dimethylallyl diphosphate + Isopentenyl diphosphate <=> Diphosphate + Geranyl diphosphate (R01658, EC 2.5.1.1). Catalysed by geranylgeranyl diphosphate synthase, type II: fps (M5005_Spy1231).
2) Geranyl diphosphate + Isopentenyl diphosphate <=> trans,trans-Farnesyl diphosphate. Geranyl diphosphate + Isopentenyl diphosphate <=> Diphosphate + trans,trans-Farnesyl diphosphate (R02003, EC 2.5.1.10). Catalysed by geranylgeranyl diphosphate synthase, type II: fps.
3) trans,trans-Farnesyl diphosphate + Isopentenyl diphosphate <=> Geranylgeranyl diphosphate. trans,trans-Farnesyl diphosphate + Isopentenyl diphosphate <=> Diphosphate + Geranylgeranyl diphosphate (R02061, EC 2.5.1.29). Catalysed by geranylgeranyl diphosphate synthase, type II: fps.

Cysteine biosynthesis, serine => cysteine (module M00021, complete in this genome):
1) L-Serine <=> O-Acetyl-L-serine. L-Serine + Acetyl-CoA <=> O-Acetyl-L-serine + CoA (R00586, EC 2.3.1.30). Catalysed by serine O-acetyltransferase: cysE (M5005_Spy1658).
2) O-Acetyl-L-serine + Hydrogen sulfide <=> L-Cysteine. O-Acetyl-L-serine + Hydrogen sulfide <=> L-Cysteine + Acetate (R00897, EC 2.5.1.47). Catalysed by cysteine synthase: cysM (M5005_Spy1329).

C5 isoprenoid biosynthesis, mevalonate pathway (module M00095, partly present):
1) Acetyl-CoA <=> Acetoacetyl-CoA. 2 Acetyl-CoA <=> CoA + Acetoacetyl-CoA (R00238, EC 2.3.1.9). Catalysed by acetyl-CoA C-acetyltransferase: M5005_Spy0119, M5005_Spy0432, atoB (M5005_Spy1344).
2) Acetoacetyl-CoA + Acetyl-CoA <=> (S)-3-Hydroxy-3-methylglutaryl-CoA. (S)-3-Hydroxy-3-methylglutaryl-CoA + CoA <=> Acetyl-CoA + H2O + Acetoacetyl-CoA (R01978, EC 2.3.3.10). Catalysed by hydroxymethylglutaryl-CoA synthase: mvaS.1 (M5005_Spy0687).
3) (S)-3-Hydroxy-3-methylglutaryl-CoA <=> (R)-Mevalonate. Reaction R02082. No gene is listed for this step.
4) (R)-Mevalonate <=> (R)-5-Phosphomevalonate. ATP + (R)-Mevalonate <=> ADP + (R)-5-Phosphomevalonate (R02245, EC 2.7.1.36). Catalysed by mevalonate kinase: mvaK1 (M5005_Spy0682).
5) (R)-5-Phosphomevalonate <=> (R)-5-Diphosphomevalonate. ATP + (R)-5-Phosphomevalonate <=> ADP + (R)-5-Diphosphomevalonate (R03245, EC 2.7.4.2). Catalysed by phosphomevalonate kinase: mvaK2 (M5005_Spy0684).
6) (R)-5-Diphosphomevalonate <=> Isopentenyl diphosphate. ATP + (R)-5-Diphosphomevalonate <=> ADP + Orthophosphate + Isopentenyl diphosphate + CO2 (R01121, EC 4.1.1.33). Catalysed by diphosphomevalonate decarboxylase: mvaD (M5005_Spy0683).
7) Isopentenyl diphosphate <=> Dimethylallyl diphosphate (R01123, EC 5.3.3.2). Catalysed by isopentenyl-diphosphate Delta-isomerase: M5005_Spy0685.

Ornithine-ammonia cycle (module M00978, partly present):
1) Ammonia <=> L-Glutamine. ATP + L-Glutamate + Ammonia <=> ADP + Orthophosphate + L-Glutamine (R00253, EC 6.3.1.2). Catalysed by glutamine synthetase: glnA (M5005_Spy1596).
2) L-Glutamine <=> Carbamoyl phosphate. 2 ATP + L-Glutamine + HCO3- + H2O <=> 2 ADP + Orthophosphate + L-Glutamate + Carbamoyl phosphate (R00575, EC 6.3.5.5). Catalysed by carbamoyl-phosphate synthase large subunit: carB (M5005_Spy0643); carbamoyl-phosphate synthase small subunit: carA (M5005_Spy0642).
3) Carbamoyl phosphate <=> L-Citrulline. Carbamoyl phosphate + L-Ornithine <=> Orthophosphate + L-Citrulline (R01398, EC 2.1.3.3). Catalysed by ornithine carbamoyltransferase: arcB (M5005_Spy1273).
4) L-Citrulline <=> N-(L-Arginino)succinate. Reaction R01954. No gene is listed for this step.
5) N-(L-Arginino)succinate <=> L-Arginine. Reaction R01086. No gene is listed for this step.
6) L-Arginine <=> CO2 + Ammonia. Reaction R13308. No gene is listed for this step.

Further reactions:
* (S)-3-Hydroxy-3-methylglutaryl-CoA <=> (R)-Mevalonate. (R)-Mevalonate + CoA + 2 NAD+ <=> (S)-3-Hydroxy-3-methylglutaryl-CoA + 2 NADH + 2 H+ (R02081, EC 1.1.1.88). Catalysed by hydroxymethylglutaryl-CoA reductase: M5005_Spy0686.
* 3-Methyl-2-oxobutanoic acid <=> L-Valine. L-Valine + 2-Oxoglutarate <=> 3-Methyl-2-oxobutanoic acid + L-Glutamate (R01214, EC 2.6.1.42). Catalysed by branched-chain amino acid aminotransferase: bcaT (M5005_Spy0713).
* (S)-3-Methyl-2-oxopentanoic acid <=> L-Isoleucine. L-Isoleucine + 2-Oxoglutarate <=> (S)-3-Methyl-2-oxopentanoic acid + L-Glutamate (R02199, EC 2.6.1.42). Catalysed by branched-chain amino acid aminotransferase: bcaT.
* Glycine <=> L-Serine. 5,10-Methylenetetrahydrofolate + Glycine + H2O <=> Tetrahydrofolate + L-Serine (R00945, EC 2.1.2.1). Catalysed by glycine hydroxymethyltransferase: glyA (M5005_Spy0867).
* Glycine <=> Ammonia. Glycine + Tetrahydrofolate + NAD+ <=> 5,10-Methylenetetrahydrofolate + Ammonia + CO2 + NADH + H+ (R01221, EC 1.4.1.27). Catalysed by dihydrolipoyl dehydrogenase: acoL (M5005_Spy0755).
* 5-Amino-6-(5'-phospho-D-ribitylamino)uracil <=> 5-Amino-6-(1-D-ribitylamino)uracil. 5-Amino-6-(5'-phospho-D-ribitylamino)uracil + H2O <=> 5-Amino-6-(1-D-ribitylamino)uracil + Orthophosphate (R07280, EC 3.1.3.104). Catalysed by 5-amino-6-(5-phospho-D-ribitylamino)uracil phosphatase: M5005_Spy1478.
* Riboflavin <=> FMN. ATP + Riboflavin <=> ADP + FMN (R00549, EC 2.7.1.26). Catalysed by riboflavin kinase / FMN adenylyltransferase: mreA (M5005_Spy0960).
* FMN <=> FAD. ATP + FMN <=> Diphosphate + FAD (R00161, EC 2.7.7.2). Catalysed by riboflavin kinase / FMN adenylyltransferase: mreA.
* D-Fructose 6-phosphate <=> D-Mannose 6-phosphate. D-Mannose 6-phosphate <=> D-Fructose 6-phosphate (R00772, EC 5.3.1.8). Catalysed by mannose-6-phosphate isomerase: pmi (M5005_Spy1538).
* Anthraniloyl-CoA <=> 2-Methylquinolin-4-ol. Anthraniloyl-CoA + 2 Malonyl-CoA <=> 2-Methylquinolin-4-ol + 3 CO2 + 3 CoA (R12049, EC 2.3.1.-). Catalysed by acyl carrier protein: acpP.2 (M5005_Spy0021), acpP (M5005_Spy1493).
* L-Methionine <=> S-Adenosyl-L-methionine. Orthophosphate + Diphosphate + S-Adenosyl-L-methionine <=> ATP + L-Methionine + H2O (R00177, EC 2.5.1.6). Catalysed by S-adenosylmethionine synthetase: metK1 (M5005_Spy0445), metK2 (M5005_Spy1108).
* Chorismate <=> Anthranilate. Chorismate + Ammonia <=> Anthranilate + Pyruvate + H2O (R00985, EC 4.1.3.27). Catalysed by anthranilate synthase component II: trpG (M5005_Spy1698).
* Chorismate <=> Anthranilate. Chorismate + L-Glutamine <=> Anthranilate + Pyruvate + L-Glutamate (R00986, EC 4.1.3.27). Catalysed by anthranilate synthase component II: trpG.
* 2-Dehydropantoate <=> (R)-Pantoate. (R)-Pantoate + NADP+ <=> 2-Dehydropantoate + NADPH + H+ (R02472, EC 1.1.1.169). Catalysed by 2-dehydropantoate 2-reductase: apbA (M5005_Spy0659).
* Chorismate <=> Prephenate (R01715, EC 5.4.99.5). Catalysed by chorismate mutase: M5005_Spy0549.
* trans,trans-Farnesyl diphosphate <=> di-trans,poly-cis-Undecaprenyl diphosphate. trans,trans-Farnesyl diphosphate + 8 Isopentenyl diphosphate <=> di-trans,poly-cis-Undecaprenyl diphosphate + 8 Diphosphate (R06447, EC 2.5.1.31). Catalysed by undecaprenyl diphosphate synthase: uppS (M5005_Spy1676).
* Acyl-carrier protein + Malonyl-CoA <=> Malonyl-[acyl-carrier protein]. Malonyl-CoA + Acyl-carrier protein <=> CoA + Malonyl-[acyl-carrier protein] (R01626, EC 2.3.1.39). Catalysed by [acyl-carrier-protein] S-malonyltransferase: fabD (M5005_Spy1491).
* Acetyl-CoA <=> Malonyl-CoA. ATP + Acetyl-CoA + HCO3- <=> ADP + Orthophosphate + Malonyl-CoA (R00742, EC 6.4.1.2). Catalysed by acetyl-CoA carboxylase, biotin carboxylase subunit: accC (M5005_Spy1486); acetyl-CoA carboxylase carboxyl transferase subunit alpha: accD (M5005_Spy1484); acetyl-CoA carboxylase carboxyl transferase subunit beta: accA (M5005_Spy1485); acetyl-CoA carboxylase biotin carboxyl carrier protein: accB (M5005_Spy1488).
* Malonyl-CoA <=> Dodecanoyl-[acyl-carrier protein]. Malonyl-CoA + Acetyl-CoA <=> Dodecanoyl-[acyl-carrier protein] (R11671). Catalysed by 3-oxoacyl-[acyl-carrier protein] reductase: M5005_Spy0359, M5005_Spy1490; [acyl-carrier-protein] S-malonyltransferase: fabD.
* Pyruvate <=> Phosphoenolpyruvate. ATP + Pyruvate <=> ADP + Phosphoenolpyruvate (R00200, EC 2.7.1.40). Catalysed by pyruvate kinase: pyk (M5005_Spy0988).
* Pyruvate <=> Acetyl-CoA. Pyruvate + CoA + NAD+ <=> Acetyl-CoA + CO2 + NADH + H+ (R00209, EC 1.2.1.104). Catalysed by pyruvate dehydrogenase E1 component subunit alpha: acoA (M5005_Spy0751); pyruvate dehydrogenase E1 component subunit beta: acoB (M5005_Spy0752); dihydrolipoyl dehydrogenase: acoL; pyruvate dehydrogenase E2 component (dihydrolipoyllysine-residue acetyltransferase): acoC (M5005_Spy0753).
* Dimethylallyl diphosphate <=> tRNA containing 6-isopentenyladenosine. Dimethylallyl diphosphate + tRNA adenine <=> Diphosphate + tRNA containing 6-isopentenyladenosine (R01122, EC 2.5.1.75). Catalysed by tRNA dimethylallyltransferase: miaA (M5005_Spy0722).
* Diacetyl <=> (S)-Acetoin. Diacetyl + NADH + H+ <=> (S)-Acetoin + NAD+ (R09078, EC 1.1.1.304). Catalysed by meso-butanediol dehydrogenase / (S,S)-butanediol dehydrogenase / diacetyl reductase: M5005_Spy0534.
* L-Valine <=> 3-Methyl-2-oxobutanoic acid. L-Valine + Pyruvate <=> 3-Methyl-2-oxobutanoic acid + L-Alanine (R01215, EC 2.6.1.66). Catalysed by alanine-synthesizing transaminase: M5005_Spy1513.
* 2-Oxoglutarate <=> Succinyl-CoA. 2-Oxoglutarate + CoA + NAD+ <=> Succinyl-CoA + CO2 + NADH + H+ (R08549, EC 1.2.1.105). Catalysed by dihydrolipoyl dehydrogenase: acoL.
* L-Glutamate <=> L-Glutamyl 5-phosphate. ATP + L-Glutamate <=> ADP + L-Glutamyl 5-phosphate (R00239, EC 2.7.2.11). Catalysed by glutamate 5-kinase: M5005_Spy1371.
* 3-Phospho-D-glycerate <=> 3-Phospho-D-glyceroyl phosphate. ATP + 3-Phospho-D-glycerate <=> ADP + 3-Phospho-D-glyceroyl phosphate (R01512, EC 2.7.2.3). Catalysed by phosphoglycerate kinase: pgk (M5005_Spy1599).
* L-Serine <=> Pyruvate. L-Serine <=> Pyruvate + Ammonia (R00220, EC 4.3.1.17). Catalysed by L-serine dehydratase: sdhB (M5005_Spy1841), sdhA (M5005_Spy1842).
* L-Cystathionine <=> L-Homocysteine. L-Cystathionine + H2O <=> L-Homocysteine + Ammonia + Pyruvate (R01286, EC 4.4.1.13). Catalysed by cysteine-S-conjugate beta-lyase: metB (M5005_Spy0146).
* 2-Oxo-5-methylthiopentanoic acid <=> Homomethionine. 2-Oxo-5-methylthiopentanoic acid + L-Amino acid <=> Homomethionine + 2-Oxo acid (R08622, EC 2.6.1.-). Catalysed by branched-chain amino acid aminotransferase: bcaT.
* D-Glycerate <=> 2-Phospho-D-glycerate. D-Glycerate + ATP <=> 2-Phospho-D-glycerate + ADP (R08572, EC 2.7.1.165). Catalysed by glycerate 2-kinase: M5005_Spy1620.
* 2-Phospho-D-glycerate <=> Phosphoenolpyruvate. 2-Phospho-D-glycerate <=> Phosphoenolpyruvate + H2O (R00658, EC 4.2.1.11). Catalysed by enolase 1/2/3: eno (M5005_Spy0556).
* 2-Phospho-D-glycerate <=> 3-Phospho-D-glycerate (R01518, EC 5.4.2.11). Catalysed by 2,3-bisphosphoglycerate-dependent phosphoglycerate mutase: gpmA (M5005_Spy1164).
* Ammonia <=> Carbamoyl phosphate. ATP + Ammonia + HCO3- <=> ADP + Carbamoyl phosphate + H2O (R00150, EC 2.7.2.2). Catalysed by carbamate kinase: arcC (M5005_Spy1270).
* Ammonia <=> L-Glutamine. L-Glutamine + H2O <=> L-Glutamate + Ammonia (R00256, EC 6.3.5.5). Catalysed by carbamoyl-phosphate synthase large subunit: carB; carbamoyl-phosphate synthase small subunit: carA.
* L-Proline <=> (S)-1-Pyrroline-5-carboxylate. L-Proline + NAD+ <=> (S)-1-Pyrroline-5-carboxylate + NADH + H+ (R01248, EC 1.5.1.2). Catalysed by pyrroline-5-carboxylate reductase: proC (M5005_Spy0096).
* L-Proline <=> (S)-1-Pyrroline-5-carboxylate. L-Proline + NADP+ <=> (S)-1-Pyrroline-5-carboxylate + NADPH + H+ (R01251, EC 1.5.1.2). Catalysed by pyrroline-5-carboxylate reductase: proC.
* ATP + Glycerol <=> ADP + sn-Glycerol 3-phosphate (R00847, EC 2.7.1.30). Catalysed by glycerol kinase: glpK (M5005_Spy1381).
* Links Glycerol and Glycerone. Glycerol + NAD+ <=> Glycerone + NADH + H+ (R01034, EC 1.1.1.6). Catalysed by glycerol dehydrogenase: gldA (M5005_Spy1741).
* Phosphatidate <=> CDP-diacylglycerol. CTP + Phosphatidate <=> Diphosphate + CDP-diacylglycerol (R01799, EC 2.7.7.41). Catalysed by phosphatidate cytidylyltransferase: cdsA (M5005_Spy1675).
* Phosphatidate <=> 1-Acyl-sn-glycerol 3-phosphate. Phosphatidate + CoA <=> 1-Acyl-sn-glycerol 3-phosphate + Acyl-CoA (R02241, EC 2.3.1.51). Catalysed by 1-acyl-sn-glycerol-3-phosphate acyltransferase: M5005_Spy1149.
* 1,2-Diacyl-sn-glycerol <=> Phosphatidate. ATP + 1,2-Diacyl-sn-glycerol <=> ADP + Phosphatidate (R02240, EC 2.7.1.107). Catalysed by diacylglycerol kinase (ATP): M5005_Spy0574.
* L-Glutamate 5-semialdehyde <=> L-Glutamyl 5-phosphate. L-Glutamate 5-semialdehyde + Orthophosphate + NADP+ <=> L-Glutamyl 5-phosphate + NADPH + H+ (R03313, EC 1.2.1.41). Catalysed by glutamate-5-semialdehyde dehydrogenase: proA (M5005_Spy1370).
* sn-Glycerol 3-phosphate <=> Glycerone phosphate. sn-Glycerol 3-phosphate + NAD+ <=> Glycerone phosphate + NADH + H+ (R00842, EC 1.1.1.94). Catalysed by glycerol-3-phosphate dehydrogenase (NAD(P)+): gpsA (M5005_Spy0194).
* sn-Glycerol 3-phosphate <=> Glycerone phosphate. sn-Glycerol 3-phosphate + NADP+ <=> Glycerone phosphate + NADPH + H+ (R00844, EC 1.1.1.94). Catalysed by glycerol-3-phosphate dehydrogenase (NAD(P)+): gpsA.
* sn-Glycerol 3-phosphate <=> Glycerone phosphate. sn-Glycerol 3-phosphate + Oxygen <=> Glycerone phosphate + Hydrogen peroxide (R00846, EC 1.1.3.21). Catalysed by alpha-glycerophosphate oxidase: glpO (M5005_Spy1380).
* sn-Glycerol 3-phosphate <=> 1-Acyl-sn-glycerol 3-phosphate. Acyl phosphate + sn-Glycerol 3-phosphate <=> 1-Acyl-sn-glycerol 3-phosphate + Orthophosphate (R12241, EC 2.3.1.275). Catalysed by acyl phosphate:glycerol-3-phosphate acyltransferase: M5005_Spy0710.
* D-Ribulose 5-phosphate <=> D-Xylulose 5-phosphate (R01529, EC 5.1.3.1). Catalysed by ribulose-phosphate 3-epimerase: rpe (M5005_Spy0224).
* D-Fructose 6-phosphate <=> D-Fructose 1,6-bisphosphate. ATP + D-Fructose 6-phosphate <=> ADP + D-Fructose 1,6-bisphosphate (R00756, EC 2.7.1.11). Catalysed by 6-phosphofructokinase 1: pfk (M5005_Spy0989).
* D-Fructose 1,6-bisphosphate <=> Glycerone phosphate + D-Glyceraldehyde 3-phosphate (R01068, EC 4.1.2.13). Catalysed by fructose-bisphosphate aldolase, class II: fba (M5005_Spy1607).
* D-Glyceraldehyde 3-phosphate <=> Glycerone phosphate (R01015, EC 5.3.1.1). Catalysed by triosephosphate isomerase (TIM): tpi (M5005_Spy0509).
* D-Glyceraldehyde 3-phosphate <=> 3-Phospho-D-glyceroyl phosphate. D-Glyceraldehyde 3-phosphate + Orthophosphate + NAD+ <=> 3-Phospho-D-glyceroyl phosphate + NADH + H+ (R01061, EC 1.2.1.12). Catalysed by glyceraldehyde 3-phosphate dehydrogenase (phosphorylating): plr (M5005_Spy0233).
* D-Glyceraldehyde 3-phosphate + D-Fructose 6-phosphate <=> D-Erythrose 4-phosphate + D-Xylulose 5-phosphate. D-Fructose 6-phosphate + D-Glyceraldehyde 3-phosphate <=> D-Erythrose 4-phosphate + D-Xylulose 5-phosphate (R01067, EC 2.2.1.1). Catalysed by transketolase: tkt (M5005_Spy1375).
* D-Glyceraldehyde 3-phosphate + Sedoheptulose 7-phosphate <=> D-Xylulose 5-phosphate + D-Ribose 5-phosphate. Sedoheptulose 7-phosphate + D-Glyceraldehyde 3-phosphate <=> D-Ribose 5-phosphate + D-Xylulose 5-phosphate (R01641, EC 2.2.1.1). Catalysed by transketolase: tkt.
* D-Ribose 5-phosphate <=> 5-Phospho-alpha-D-ribose 1-diphosphate. ATP + D-Ribose 5-phosphate <=> AMP + 5-Phospho-alpha-D-ribose 1-diphosphate (R01049, EC 2.7.6.1). Catalysed by ribose-phosphate pyrophosphokinase: prsA.2 (M5005_Spy0018), M5005_Spy0845.
* D-Ribose 5-phosphate <=> D-Ribulose 5-phosphate (R01056, EC 5.3.1.6). Catalysed by ribose 5-phosphate isomerase A: rpiA (M5005_Spy0695).
* D-Glyceraldehyde 3-phosphate + Sedoheptulose 7-phosphate <=> D-Erythrose 4-phosphate + D-Fructose 6-phosphate. Sedoheptulose 7-phosphate + D-Glyceraldehyde 3-phosphate <=> D-Erythrose 4-phosphate + D-Fructose 6-phosphate (R08575, EC 2.2.1.2). Catalysed by transaldolase: M5005_Spy1376, M5005_Spy1661.
* 2-Oxoadipate <=> Glutaryl-CoA. 2-Oxoadipate + CoA + NAD+ <=> Glutaryl-CoA + CO2 + NADH + H+ (R01933, EC 1.2.1.-). Catalysed by dihydrolipoyl dehydrogenase: acoL.
* L-Arginine <=> L-Citrulline. L-Arginine + H2O <=> L-Citrulline + Ammonia (R00552, EC 3.5.3.6). Catalysed by arginine deiminase: arcA (M5005_Spy1275).
* D-Glucose 1-phosphate <=> alpha-D-Glucose 6-phosphate (R00959, EC 5.4.2.2). Catalysed by phosphoglucomutase: pgmA (M5005_Spy0938), M5005_Spy1235.
* alpha-D-Glucose 6-phosphate <=> beta-D-Glucose 6-phosphate (R02739, EC 5.3.1.9). Catalysed by glucose-6-phosphate isomerase: pgi (M5005_Spy0185).
* alpha-D-Glucose 6-phosphate <=> beta-D-Fructose 6-phosphate (R02740, EC 5.3.1.9). Catalysed by glucose-6-phosphate isomerase: pgi.
* alpha-D-Glucose 6-phosphate <=> D-Fructose 6-phosphate (R13199, EC 5.3.1.9). Catalysed by glucose-6-phosphate isomerase: pgi.
* D-Glucose 1-phosphate <=> D-Glucose 6-phosphate (R08639, EC 5.4.2.2). Catalysed by phosphoglucomutase: pgmA, M5005_Spy1235.
* D-Glucose 6-phosphate <=> D-Glucose. ATP + D-Glucose <=> ADP + D-Glucose 6-phosphate (R00299, EC 2.7.1.2). Catalysed by glucokinase: glcK (M5005_Spy1257).
* D-Glucose 6-phosphate <=> D-Fructose 6-phosphate (R00771, EC 5.3.1.9). Catalysed by glucose-6-phosphate isomerase: pgi.
* 1D-myo-Inositol 3-phosphate <=> myo-Inositol. 1D-myo-Inositol 3-phosphate + H2O <=> myo-Inositol + Orthophosphate (R01187, EC 3.1.3.25). Catalysed by myo-inositol-1(or 4)-monophosphatase: M5005_Spy0957.
* Starch <=> D-Glucose 1-phosphate. Starch + Orthophosphate <=> Amylose + D-Glucose 1-phosphate (R02111, EC 2.4.1.1). Catalysed by glycogen phosphorylase: glgP (M5005_Spy1055); 4-alpha-glucanotransferase: malM (M5005_Spy1056).
* Starch <=> Maltose + Dextrin. Starch <=> Dextrin + Maltose (R02112, EC 3.2.1.133). Catalysed by cyclomaltodextrinase / maltogenic alpha-amylase / neopullulanase: amyB (M5005_Spy1066).
* Maltodextrin <=> Maltose. Maltodextrin + H2O <=> Maltose (R11262, EC 3.2.1.133). Catalysed by cyclomaltodextrinase / maltogenic alpha-amylase / neopullulanase: amyB.
* Aminofructose 6-phosphate <=> Iminoerythrose 4-phosphate. Aminofructose 6-phosphate + D-Ribose 5-phosphate <=> Iminoerythrose 4-phosphate + Sedoheptulose 7-phosphate (R06590, EC 2.2.1.1). Catalysed by transketolase: tkt.
* AMP <=> ADP. ATP + AMP <=> 2 ADP (R00127, EC 2.7.4.3). Catalysed by adenylate kinase: adk (M5005_Spy0065).
* IMP <=> 1-(5'-Phosphoribosyl)-5-formamido-4-imidazolecarboxamide. IMP + H2O <=> 1-(5'-Phosphoribosyl)-5-formamido-4-imidazolecarboxamide (R01127, EC 3.5.4.10). Catalysed by phosphoribosylaminoimidazolecarboxamide formyltransferase / IMP cyclohydrolase: M5005_Spy0027.
* IMP <=> Xanthosine 5'-phosphate. IMP + NAD+ + H2O <=> Xanthosine 5'-phosphate + NADH + H+ (R01130, EC 1.1.1.205). Catalysed by IMP dehydrogenase: guaB (M5005_Spy1857).
* Xanthosine 5'-phosphate <=> Xanthine. Xanthosine 5'-phosphate + Diphosphate <=> Xanthine + 5-Phospho-alpha-D-ribose 1-diphosphate (R02142, EC 2.4.2.22, 2.4.2.8). Catalysed by hypoxanthine phosphoribosyltransferase: M5005_Spy0012; xanthine phosphoribosyltransferase: xpt (M5005_Spy0858).
* Xanthosine 5'-phosphate <=> Xanthosine. Xanthosine 5'-phosphate + H2O <=> Xanthosine + Orthophosphate (R02719, EC 3.1.3.5). Catalysed by 5'-nucleotidase: M5005_Spy0678.
* Xanthosine <=> Xanthine. Xanthosine + Orthophosphate <=> Xanthine + alpha-D-Ribose 1-phosphate (R02297, EC 2.4.2.1). Catalysed by purine-nucleoside phosphorylase: punA (M5005_Spy0698); purine-nucleoside phosphorylase: deoD2 (M5005_Spy0699).
* L-Asparagine <=> L-Aspartate. ATP + L-Aspartate + Ammonia <=> AMP + Diphosphate + L-Asparagine (R00483, EC 6.3.1.1). Catalysed by aspartate--ammonia ligase: asnA (M5005_Spy1269).
* L-Asparagine <=> L-Aspartate. L-Asparagine + H2O <=> L-Aspartate + Ammonia (R00485, EC 3.5.1.1). Catalysed by L-asparaginase: asnB (M5005_Spy1516).
* (S)-Lactate <=> Pyruvate. (S)-Lactate + NAD+ <=> Pyruvate + NADH + H+ (R00703, EC 1.1.1.27). Catalysed by L-lactate dehydrogenase: ldh (M5005_Spy0873).
* Ethanol <=> Acetaldehyde. Ethanol + NAD+ <=> Acetaldehyde + NADH + H+ (R00754, EC 1.1.1.1). Catalysed by acetaldehyde dehydrogenase / alcohol dehydrogenase: adh2 (M5005_Spy0039); alcohol dehydrogenase, propanol-preferring: adhA (M5005_Spy0040).
* 5-Phosphoribosylamine <=> 5-Phospho-alpha-D-ribose 1-diphosphate. 5-Phosphoribosylamine + Diphosphate + L-Glutamate <=> L-Glutamine + 5-Phospho-alpha-D-ribose 1-diphosphate + H2O (R01072, EC 2.4.2.14). Catalysed by amidophosphoribosyltransferase: purF (M5005_Spy0024).
* L-Leucine <=> 4-Methyl-2-oxopentanoate. L-Leucine + 2-Oxoglutarate <=> 4-Methyl-2-oxopentanoate + L-Glutamate (R01090, EC 2.6.1.42). Catalysed by branched-chain amino acid aminotransferase: bcaT.
* beta-D-Glucose <=> beta-D-Glucose 6-phosphate. ATP + beta-D-Glucose <=> ADP + beta-D-Glucose 6-phosphate (R01600, EC 2.7.1.2). Catalysed by glucokinase: glcK.
* Apo-[acyl-carrier protein] <=> Acyl-carrier protein. CoA + Apo-[acyl-carrier protein] <=> Adenosine 3',5'-bisphosphate + Acyl-carrier protein (R01625, EC 2.7.8.7). Catalysed by holo-[acyl-carrier protein] synthase: alr (M5005_Spy1533).
* alpha-D-Glucose <=> alpha-D-Glucose 6-phosphate. ATP + alpha-D-Glucose <=> ADP + alpha-D-Glucose 6-phosphate (R01786, EC 2.7.1.2). Catalysed by glucokinase: glcK.
* (R,R)-Butane-2,3-diol <=> (R)-Acetoin. (R,R)-Butane-2,3-diol + NAD+ <=> (R)-Acetoin + NADH + H+ (R02946, EC 1.1.1.4). Catalysed by meso-butanediol dehydrogenase / (S,S)-butanediol dehydrogenase / diacetyl reductase: M5005_Spy0534.
* (S,S)-Butane-2,3-diol <=> (S)-Acetoin. (S,S)-Butane-2,3-diol + NAD+ <=> (S)-Acetoin + NADH + H+ (R03707, EC 1.1.1.76). Catalysed by meso-butanediol dehydrogenase / (S,S)-butanediol dehydrogenase / diacetyl reductase: M5005_Spy0534.
* 5-Phosphoribosylamine <=> 5'-Phosphoribosylglycinamide. ATP + 5-Phosphoribosylamine + Glycine <=> ADP + Orthophosphate + 5'-Phosphoribosylglycinamide (R04144, EC 6.3.4.13). Catalysed by phosphoribosylamine---glycine ligase: purD (M5005_Spy0029).
* 5'-Phosphoribosylglycinamide <=> 5'-Phosphoribosyl-N-formylglycinamide. 10-Formyltetrahydrofolate + 5'-Phosphoribosylglycinamide <=> Tetrahydrofolate + 5'-Phosphoribosyl-N-formylglycinamide (R04325, EC 2.1.2.2). Catalysed by phosphoribosylglycinamide formyltransferase 1: purN (M5005_Spy0026).
* 5'-Phosphoribosyl-N-formylglycinamide <=> 2-(Formamido)-N1-(5'-phosphoribosyl)acetamidine. ATP + 5'-Phosphoribosyl-N-formylglycinamide + L-Glutamine + H2O <=> ADP + Orthophosphate + 2-(Formamido)-N1-(5'-phosphoribosyl)acetamidine + L-Glutamate (R04463, EC 6.3.5.3). Catalysed by phosphoribosylformylglycinamidine synthase: M5005_Spy0023.
* 2-(Formamido)-N1-(5'-phosphoribosyl)acetamidine <=> Aminoimidazole ribotide. ATP + 2-(Formamido)-N1-(5'-phosphoribosyl)acetamidine <=> ADP + Orthophosphate + Aminoimidazole ribotide (R04208, EC 6.3.3.1). Catalysed by phosphoribosylformylglycinamidine cyclo-ligase: purM (M5005_Spy0025).
* Aminoimidazole ribotide <=> 5-Carboxyamino-1-(5-phospho-D-ribosyl)imidazole. ATP + Aminoimidazole ribotide + HCO3- <=> ADP + Orthophosphate + 5-Carboxyamino-1-(5-phospho-D-ribosyl)imidazole (R07404, EC 6.3.4.18). Catalysed by 5-(carboxyamino)imidazole ribonucleotide synthase: purK (M5005_Spy0031).
* 5-Carboxyamino-1-(5-phospho-D-ribosyl)imidazole <=> 1-(5-Phospho-D-ribosyl)-5-amino-4-imidazolecarboxylate (R07405, EC 5.4.99.18). Catalysed by 5-(carboxyamino)imidazole ribonucleotide mutase: purE (M5005_Spy0030).
* 1-(5-Phospho-D-ribosyl)-5-amino-4-imidazolecarboxylate <=> 1-(5'-Phosphoribosyl)-5-amino-4-(N-succinocarboxamide)-imidazole. ATP + 1-(5-Phospho-D-ribosyl)-5-amino-4-imidazolecarboxylate + L-Aspartate <=> ADP + Orthophosphate + 1-(5'-Phosphoribosyl)-5-amino-4-(N-succinocarboxamide)-imidazole (R04591, EC 6.3.2.6). Catalysed by phosphoribosylaminoimidazole-succinocarboxamide synthase: M5005_Spy0022.
* 1-(5'-Phosphoribosyl)-5-amino-4-(N-succinocarboxamide)-imidazole <=> 1-(5'-Phosphoribosyl)-5-amino-4-imidazolecarboxamide. 1-(5'-Phosphoribosyl)-5-amino-4-(N-succinocarboxamide)-imidazole <=> Fumarate + 1-(5'-Phosphoribosyl)-5-amino-4-imidazolecarboxamide (R04559, EC 4.3.2.2). Catalysed by adenylosuccinate lyase: purB (M5005_Spy0033).
* 1-(5'-Phosphoribosyl)-5-amino-4-imidazolecarboxamide <=> 1-(5'-Phosphoribosyl)-5-formamido-4-imidazolecarboxamide. 10-Formyltetrahydrofolate + 1-(5'-Phosphoribosyl)-5-amino-4-imidazolecarboxamide <=> Tetrahydrofolate + 1-(5'-Phosphoribosyl)-5-formamido-4-imidazolecarboxamide (R04560, EC 2.1.2.3). Catalysed by phosphoribosylaminoimidazolecarboxamide formyltransferase / IMP cyclohydrolase: M5005_Spy0027.
* meso-2,3-Butanediol <=> (R)-Acetoin. meso-2,3-Butanediol + NAD+ <=> (R)-Acetoin + NADH + H+ (R10505, EC 1.1.1.-). Catalysed by meso-butanediol dehydrogenase / (S,S)-butanediol dehydrogenase / diacetyl reductase: M5005_Spy0534.
* Links Sinigrin and Sinigrin-6-phosphate. Sinigrin + Protein N(pi)-phospho-L-histidine <=> Sinigrin-6-phosphate + Protein histidine (R13791, EC 2.7.1.-). Catalysed by beta-glucoside PTS system EIICBA component: M5005_Spy0475.
* UDP-glucose <=> D-Glucose 1-phosphate. UTP + D-Glucose 1-phosphate <=> Diphosphate + UDP-glucose (R00289, EC 2.7.7.9). Catalysed by UTP--glucose-1-phosphate uridylyltransferase: hasC.2 (M5005_Spy0192), hasC (M5005_Spy1853).
* D-Fructose <=> D-Fructose 6-phosphate. ATP + D-Fructose <=> ADP + D-Fructose 6-phosphate (R00760, EC 2.7.1.4). Catalysed by fructokinase: scrK (M5005_Spy1539).
* Sucrose <=> D-Fructose. Sucrose + H2O <=> D-Fructose + D-Glucose (R00801, EC 3.2.1.26). Catalysed by beta-fructofuranosidase: scrB (M5005_Spy1543).
* Enzyme N6-(dihydrolipoyl)lysine + NAD+ <=> Enzyme N6-(lipoyl)lysine + NADH + H+ (R07618, EC 1.8.1.4). Catalysed by dihydrolipoyl dehydrogenase: acoL.
* Sinigrin-6-phosphate + H2O <=> Allyl isothiocyanate + Sulfate + D-Glucose 6-phosphate (R13792, EC 3.2.1.86). Catalysed by 6-phospho-beta-glucosidase: bglA (M5005_Spy0476), bglA.2 (M5005_Spy1085), M5005_Spy1313.

Other genes on the map:
* plsX (M5005_Spy0020): fatty acid/phospholipid synthesis protein [K03621; EC 2.3.1.274]

Modules complete in this genome:
* Cysteine biosynthesis, serine => cysteine (M00021)
* Shikimate pathway, phosphoenolpyruvate + erythrose-4P => chorismate (M00022)
* C10-C20 isoprenoid biosynthesis, bacteria (M00364)
* dTDP-L-Rha biosynthesis, Glc-1P => dTDP-L-Rha (M00793)

Related pathways:
* Glycolysis / Gluconeogenesis; Citrate cycle (TCA cycle); Pentose phosphate pathway; Ascorbate and aldarate metabolism; Arginine biosynthesis; Purine metabolism; Alanine, aspartate and glutamate metabolism; Glycine, serine and threonine metabolism; Cysteine and methionine metabolism; Valine, leucine and isoleucine degradation; Valine, leucine and isoleucine biosynthesis; Carbapenem biosynthesis; Histidine metabolism; Tryptophan metabolism; Phenylalanine, tyrosine and tryptophan biosynthesis; Cyanoamino acid metabolism; Starch and sucrose metabolism; Streptomycin biosynthesis; Polyketide sugar unit biosynthesis; Acarbose and validamycin biosynthesis; Glycerophospholipid metabolism; Glyoxylate and dicarboxylate metabolism; Butanoate metabolism; Riboflavin metabolism; Pantothenate and CoA biosynthesis; Terpenoid backbone biosynthesis; Biosynthesis of various plant secondary metabolites
